purine metabolism in Nitrosomonas europaea
Subsystem of iGC535_Toluene (abzuniga22/gem3), a genome-scale metabolic model of Nitrosomonas europaea. It holds 4 reactions and 1 gene.

- CMP + CTP <-> 2 CDP in the cytosol. Adenylate kinase, encoded by ALW85_RS10065. Reaction included by getModelFromHomology
- CTP + DCMP <-> CDP + DCDP in the cytosol. Adenylate kinase, encoded by ALW85_RS10065. Reaction included by getModelFromHomology
- DTMP + Ttp <-> DTDP + Tdp in the cytosol. Adenylate kinase, encoded by ALW85_RS10065. Reaction included by getModelFromHomology
- Ttp + Trimetaphosphate P3O9 <-> 2 Tdp in the cytosol. Adenylate kinase, encoded by ALW85_RS10065. Reaction included by getModelFromHomology